NAD phosphorylation and dephosphorylation in an organism or community that the file does not name
Subsystem of SRR22360838_bin.1 (ParkinsonLab/Chicken_microbiome), a genome-scale metabolic model of an organism or community that the file does not name. It holds 6 reactions and 1 gene.

reaction | equation | compartment | EC | gene rule | PMID
rxn00077_c0: ATP:NAD+ 2'-phosphotransferase | ATP + NAD -> NADP + ADP + H+ | cytosol | 2.7.1.23 | k141_424_833_1639 | -
rxn10056_c0: NAD kinase (GTP) | NAD + GTP -> NADP + H+ + GDP | cytosol | 2.7.1.23 | k141_424_833_1639 | -
rxn10057_c0: NAD kinase (dATP) | NAD + dATP -> NADP + H+ + dADP | cytosol | 2.7.1.23 | k141_424_833_1639 | -
rxn10058_c0: NAD kinase (dGTP) | NAD + dGTP -> NADP + H+ + dGDP | cytosol | 2.7.1.23 | k141_424_833_1639 | -
rxn10059_c0: NAD kinase (dCTP) | NAD + dCTP -> NADP + H+ + dCDP | cytosol | 2.7.1.23 | k141_424_833_1639 | -
rxn10060_c0: NAD kinase (dTTP) | NAD + TTP -> NADP + H+ + dTDP | cytosol | 2.7.1.23 | k141_424_833_1639 | -